One subsystem of KBase model GCF_000166415.1, a genome-scale metabolic model of Halanaerobium hydrogeniformans: 19 reactions and 28 genes.
The model file names no subsystems; reactions are grouped by the subsystem or pathway that their identifiers have in BiGG, VMH, KEGG or MetaCyc, so a group may be only a fragment of its pathway.

- H2O + Salicin-6P => beta-D-Glucose 6-phosphate + Saligenin in the cytosol. Salicin 6-phosphate glucohydrolase (EC 3.2.1.86), encoded by HALSA_RS00750 and HALSA_RS00755. KEGG R05134.
- beta-D-Glucose 6-phosphate <=> D-fructose-6-phosphate in the cytosol. beta-D-Glucose 6-phosphate ketol-isomerase (EC 5.3.1.9), encoded by HALSA_RS10995. KEGG R03321.
- ATP + beta-D-Glucose <=> ADP + H+ + beta-D-Glucose 6-phosphate in the cytosol. ATP:beta-D-glucose 6-phosphotransferase (EC 2.7.1.1, 2.7.1.2), encoded by HALSA_RS00610 and HALSA_RS00495. KEGG R01600.
- D-glucose-6-phosphate <=> beta-D-Glucose 6-phosphate in the cytosol. alpha-D-Glucose 6-phosphate ketol-isomerase (EC 5.1.3.15, 5.3.1.9), encoded by HALSA_RS10995. KEGG R02739.
- NAD + Phosphate + Glyceraldehyde3-phosphate <=> NADH + H+ + 1,3-Bisphospho-D-glycerate in the cytosol. D-Glyceraldehyde-3-phosphate:NAD+ oxidoreductase(phosphorylating) (EC 1.2.1.12, 1.2.1.59), encoded by HALSA_RS04245. KEGG R01061.
- ATP + 3-Phosphoglycerate <=> ADP + 1,3-Bisphospho-D-glycerate in the cytosol. ATP:3-phospho-D-glycerate 1-phosphotransferase (EC 2.7.2.3), encoded by HALSA_RS04250. KEGG R01512.
- H2O + 1,3-Bisphospho-D-glycerate => Phosphate + H+ + 3-Phosphoglycerate in the cytosol. 3-Phospho-D-glyceroyl phosphate phosphohydrolase (EC 3.6.1.7), encoded by HALSA_RS06585. KEGG R01515.
- 2-Phospho-D-glycerate <=> 3-Phosphoglycerate in the cytosol. 2-Phospho-D-glycerate 2,3-phosphomutase (EC 5.4.2.1, 5.4.2.11, 5.4.2.12), encoded by (HALSA_RS08950 and HALSA_RS01355) or HALSA_RS04260. KEGG R01518.
- NAD + L-Lactate <=> NADH + Pyruvate + H+ in the cytosol. (S)-Lactate:NAD+ oxidoreductase (EC 1.1.1.27), encoded by HALSA_RS06495. KEGG R00703.
- ATP + Pyruvate <=> ADP + Phosphoenolpyruvate + H+ in the cytosol. ATP:pyruvate 2-O-phosphotransferase (EC 2.7.1.40), encoded by HALSA_RS09255. KEGG R00200.
- 2-Phospho-D-glycerate <=> H2O + Phosphoenolpyruvate in the cytosol. 2-phospho-D-glycerate hydro-lyase (phosphoenolpyruvate-forming) (EC 4.2.1.11), encoded by HALSA_RS04265. KEGG R00658.
- Pyruvate + TPP + H+ => CO2 + 2-Hydroxyethyl-ThPP in the cytosol. pyruvate:thiamin diphosphate acetaldehydetransferase (decarboxylating) (EC 1.2.4.1, 2.2.1.6, 4.1.1.1), encoded by (HALSA_RS07200 and HALSA_RS07205 and HALSA_RS05785) or HALSA_RS11750. KEGG R00014.
- Lipoamide + 2-Hydroxyethyl-ThPP <=> TPP + S-Acetyldihydrolipoamide in the cytosol. 2-(alpha-Hydroxyethyl)thiamine diphosphate:lipoamide (EC 1.2.4.1), encoded by HALSA_RS11750. KEGG R03270.
- Acetyl-CoA + Dihydrolipoamide <=> CoA + S-Acetyldihydrolipoamide in the cytosol. acetyl-CoA:enzyme N6-(dihydrolipoyl)lysine S-acetyltransferase (EC 2.3.1.12), encoded by HALSA_RS04685 and HALSA_RS00860. KEGG R02569.
- Glyceraldehyde3-phosphate <=> Glycerone-phosphate in the cytosol. D-glyceraldehyde-3-phosphate aldose-ketose-isomerase (EC 5.3.1.1), encoded by HALSA_RS04255. KEGG R01015.
- ADPglucose + glycogen(n-1) <=> ADP + Glycogen in the cytosol. glycogen synthase (ADPGlc) (EC 2.4.1.21), encoded by HALSA_RS03935.
- H2O + Arbutin-6P => Quinol + beta-D-Glucose 6-phosphate in the cytosol. Arbutin 6-phosphate glucohydrolase (EC 3.2.1.86), encoded by HALSA_RS00750 and HALSA_RS00755. KEGG R05133.
- NAD + Ethanol <=> NADH + H+ + Acetaldehyde in the cytosol. Ethanol:NAD+ oxidoreductase (EC 1.1.1.1, 1.1.1.71), encoded by HALSA_RS00905 and HALSA_RS05060 and HALSA_RS02880 and HALSA_RS00245 and HALSA_RS09225. KEGG R00754.
- D-Glucose <=> beta-D-Glucose in the cytosol. D-glucose 1-epimerase (EC 5.1.3.3), encoded by HALSA_RS04605. KEGG R01602.

Genes: HALSA_RS11750, HALSA_RS09255, HALSA_RS00750, HALSA_RS00755, HALSA_RS04245, HALSA_RS10995, HALSA_RS06495, HALSA_RS04255, HALSA_RS03935, HALSA_RS04685, HALSA_RS00860, HALSA_RS00610, HALSA_RS00495, HALSA_RS04250, HALSA_RS08950, HALSA_RS01355, HALSA_RS04260, HALSA_RS06585, HALSA_RS00905, HALSA_RS05060, HALSA_RS02880, HALSA_RS00245, HALSA_RS09225, HALSA_RS07200, HALSA_RS07205, HALSA_RS05785, HALSA_RS04265, HALSA_RS04605

Subsystem: Glycolysis / Gluconeogenesis